Citrate cycle (TCA cycle) in an organism or community that the file does not name
Subsystem of Desulfitobacterium_0 (cgj-tang/MAMBO_MCMC_run), a genome-scale metabolic model of an organism or community that the file does not name. It holds 6 reactions and 14 genes.
The model file names no subsystems; reactions are grouped by the subsystem or pathway that their identifiers have in BiGG, VMH, KEGG or MetaCyc, so a group may be only a fragment of its pathway.

1. (S)-malate:NAD+ oxidoreductase (rxn00248_c0), EC 1.1.1.299, 1.1.1.37
   NAD + L-Malate <-> NADH + Oxaloacetate + H+  (cytosol_0)
   Genes: (fig|138119__SBML_DOT)SBML_DOT__peg.4008) or (fig|138119__SBML_DOT)SBML_DOT__peg.4008)

2. acetyl CoA oxaloacetate C acetyltransferase thioester hydrolysing (rxn00256_c0), EC 2.3.3.1, 2.3.3.16, 2.3.3.3
   H2O + Acetyl-CoA + Oxaloacetate -> CoA + H+ + Citrate  (cytosol_0)
   Genes: (fig|138119__SBML_DOT)SBML_DOT__peg.4936) or ((fig|138119__SBML_DOT)SBML_DOT__peg.4815) or (fig|138119__SBML_DOT)SBML_DOT__peg.1087))

3. Succinate:CoA ligase (ADP-forming) (rxn00285_c0), EC 6.2.1.5
   ATP + CoA + Succinate <-> ADP + Phosphate + Succinyl-CoA  (cytosol_0)
   Genes: ((fig|138119__SBML_DOT)SBML_DOT__peg.2151) or (fig|138119__SBML_DOT)SBML_DOT__peg.282) or (fig|138119__SBML_DOT)SBML_DOT__peg.1100)) and ((fig|138119__SBML_DOT)SBML_DOT__peg.2149) or (fig|138119__SBML_DOT)SBML_DOT__peg.283) or (fig|138119__SBML_DOT)SBML_DOT__peg.1101))

4. S malate hydro lyase fumarate forming (rxn00799_c0), EC 4.2.1.2
   L-Malate <-> H2O + Fumarate  (cytosol_0)
   Genes: (fig|138119__SBML_DOT)SBML_DOT__peg.3606) or (fig|138119__SBML_DOT)SBML_DOT__peg.3605)

5. Isocitrate:NADP+ oxidoreductase (decarboxylating) (rxn01387_c0), EC 1.1.1.42
   NADP + Isocitrate <-> NADPH + H+ + Oxalosuccinate  (cytosol_0)
   Genes: fig|138119__SBML_DOT)SBML_DOT__peg.4343

6. oxalosuccinate carboxy lyase 2 oxoglutarate forming (rxn00199_c0), EC 1.1.1.42, 4.1.1.-
   H+ + Oxalosuccinate -> CO2 + 2-Oxoglutarate  (cytosol_0)
   Genes: fig|138119__SBML_DOT)SBML_DOT__peg.4343